arsenate detoxification I (glutaredoxin) in an organism or community that the file does not name
Subsystem of iHsaEC21_clean (MSBIDynamics/HMPV-Host-VBOF), a genome-scale metabolic model of an organism or community that the file does not name. It holds 5 reactions and 3 genes.
The model file names no subsystems; reactions are grouped by the subsystem or pathway that their identifiers have in BiGG, VMH, KEGG or MetaCyc, so a group may be only a fragment of its pathway.

1. RXN-7001, EC 2.4.2.1
   arsenate + a purine ribonucleoside <=> a purine base + ribose-1-arsenate  (CCO-CYTOSOL)
   Genes: PNP

2. RXN-7002
   dihydrolipoate + ribose-1-arsenate + 2 H+ <=> arsenite + D-ribofuranose + (R)-lipoate  (CCO-CYTOSOL)
   Genes: PNP

3. RXN-982, EC 1.20.4.1
   arsenate + a reduced glutaredoxin + Reduced glutathione + 2 H+ <=> arsenite + an oxidized glutaredoxin + H2O  (CCO-CYTOSOL)
   Genes: GSTO1 and GLRX

4. RXN-6981
   cacodylate + a reduced unknown electron carrier <=> an oxidized unknown electron carrier + dimethylarsinous acid + H2O  (CCO-CYTOSOL)
   Genes: GSTO1

5. 1.20.4.2-RXN
   methylarsonate + 2 Reduced glutathione + H+ <=> methylarsonite + Oxidized glutathione + H2O  (CCO-CYTOSOL)
   Genes: GSTO1

Genes: PNP, GSTO1, GLRX